A KEGG organism pathway
Organism: Streptococcus pyogenes A20 (serotype M1) (Prokaryotes > Bacteria > Bacilli > Streptococcus) (part 1 of 4)
Derived from the reference map by orthology, which does not show that the pathway is active here.

Reaction sequence 1:
(1) Acetyl-[acyl-carrier protein] + Malonyl-[acyl-carrier protein] <=> Acetoacetyl-[acp]. Acetyl-[acyl-carrier protein] + Malonyl-[acyl-carrier protein] <=> Acetoacetyl-[acp] + CO2 + Acyl-carrier protein (R04355, EC 2.3.1.179). Catalysed by 3-oxoacyl-[acyl-carrier-protein] synthase II: fabF (A20_1538c).
(2) Acetoacetyl-[acp] <=> (3R)-3-Hydroxybutanoyl-[acyl-carrier protein]. (3R)-3-Hydroxybutanoyl-[acyl-carrier protein] + NADP+ <=> Acetoacetyl-[acp] + NADPH + H+ (R04533, EC 1.1.1.100). Catalysed by 3-oxoacyl-[acyl-carrier protein] reductase: fabG2 (A20_0412), fabG (A20_1539c).
(3) (3R)-3-Hydroxybutanoyl-[acyl-carrier protein] <=> But-2-enoyl-[acyl-carrier protein]. (3R)-3-Hydroxybutanoyl-[acyl-carrier protein] <=> But-2-enoyl-[acyl-carrier protein] + H2O (R04428, EC 4.2.1.59). Catalysed by 3-hydroxyacyl-[acyl-carrier-protein] dehydratase: fabZ (A20_1536c).
(4) But-2-enoyl-[acyl-carrier protein] <=> Butyryl-[acp]. Butyryl-[acp] + NAD+ <=> But-2-enoyl-[acyl-carrier protein] + NADH + H+ (R04429, EC 1.3.1.9). Catalysed by enoyl-[acyl-carrier protein] reductase II: fabK (A20_1541c).
(5) Butyryl-[acp] + Malonyl-[acyl-carrier protein] <=> 3-Oxohexanoyl-[acp]. Butyryl-[acp] + Malonyl-[acyl-carrier protein] <=> 3-Oxohexanoyl-[acp] + CO2 + Acyl-carrier protein (R04952, EC 2.3.1.179). Catalysed by 3-oxoacyl-[acyl-carrier-protein] synthase II: fabF.
(6) 3-Oxohexanoyl-[acp] <=> (3R)-3-Hydroxyhexanoyl-[acyl-carrier protein]. (3R)-3-Hydroxyhexanoyl-[acyl-carrier protein] + NADP+ <=> 3-Oxohexanoyl-[acp] + NADPH + H+ (R04953, EC 1.1.1.100). Catalysed by 3-oxoacyl-[acyl-carrier protein] reductase: fabG2, fabG.
(7) (3R)-3-Hydroxyhexanoyl-[acyl-carrier protein] <=> trans-Hex-2-enoyl-[acp]. (3R)-3-Hydroxyhexanoyl-[acyl-carrier protein] <=> trans-Hex-2-enoyl-[acp] + H2O (R04954, EC 4.2.1.59). Catalysed by 3-hydroxyacyl-[acyl-carrier-protein] dehydratase: fabZ.
(8) trans-Hex-2-enoyl-[acp] <=> Hexanoyl-[acp]. Hexanoyl-[acp] + NAD+ <=> trans-Hex-2-enoyl-[acp] + NADH + H+ (R04955, EC 1.3.1.9). Catalysed by enoyl-[acyl-carrier protein] reductase II: fabK.
(9) Hexanoyl-[acp] + Malonyl-[acyl-carrier protein] <=> 3-Oxooctanoyl-[acp]. Hexanoyl-[acp] + Malonyl-[acyl-carrier protein] <=> 3-Oxooctanoyl-[acp] + CO2 + Acyl-carrier protein (R04957, EC 2.3.1.179). Catalysed by 3-oxoacyl-[acyl-carrier-protein] synthase II: fabF.
(10) 3-Oxooctanoyl-[acp] <=> (3R)-3-Hydroxyoctanoyl-[acyl-carrier protein]. (3R)-3-Hydroxyoctanoyl-[acyl-carrier protein] + NADP+ <=> 3-Oxooctanoyl-[acp] + NADPH + H+ (R04536, EC 1.1.1.100). Catalysed by 3-oxoacyl-[acyl-carrier protein] reductase: fabG2, fabG.
(11) (3R)-3-Hydroxyoctanoyl-[acyl-carrier protein] <=> trans-Oct-2-enoyl-[acp]. (3R)-3-Hydroxyoctanoyl-[acyl-carrier protein] <=> trans-Oct-2-enoyl-[acp] + H2O (R04537, EC 4.2.1.59). Catalysed by 3-hydroxyacyl-[acyl-carrier-protein] dehydratase: fabZ.
(12) trans-Oct-2-enoyl-[acp] <=> Octanoyl-[acp]. Octanoyl-[acp] + NAD+ <=> trans-Oct-2-enoyl-[acp] + NADH + H+ (R04958, EC 1.3.1.9). Catalysed by enoyl-[acyl-carrier protein] reductase II: fabK.
(13) Octanoyl-[acp] + Malonyl-[acyl-carrier protein] <=> 3-Oxodecanoyl-[acp]. Octanoyl-[acp] + Malonyl-[acyl-carrier protein] <=> 3-Oxodecanoyl-[acp] + CO2 + Acyl-carrier protein (R04960, EC 2.3.1.179). Catalysed by 3-oxoacyl-[acyl-carrier-protein] synthase II: fabF.
(14) 3-Oxodecanoyl-[acp] <=> (3R)-3-Hydroxydecanoyl-[acyl-carrier protein]. (3R)-3-Hydroxydecanoyl-[acyl-carrier protein] + NADP+ <=> 3-Oxodecanoyl-[acp] + NADPH (R04534, EC 1.1.1.100). Catalysed by 3-oxoacyl-[acyl-carrier protein] reductase: fabG2, fabG.
(15) (3R)-3-Hydroxydecanoyl-[acyl-carrier protein] <=> trans-Dec-2-enoyl-[acp]. (3R)-3-Hydroxydecanoyl-[acyl-carrier protein] <=> trans-Dec-2-enoyl-[acp] + H2O (R04535, EC 4.2.1.59). Catalysed by 3-hydroxyacyl-[acyl-carrier-protein] dehydratase: fabZ.
(16) trans-Dec-2-enoyl-[acp] <=> Decanoyl-[acp]. Decanoyl-[acp] + NAD+ <=> trans-Dec-2-enoyl-[acp] + NADH + H+ (R04961, EC 1.3.1.9). Catalysed by enoyl-[acyl-carrier protein] reductase II: fabK.
(17) Decanoyl-[acp] + Malonyl-[acyl-carrier protein] <=> 3-Oxododecanoyl-[acp]. Decanoyl-[acp] + Malonyl-[acyl-carrier protein] <=> 3-Oxododecanoyl-[acp] + CO2 + Acyl-carrier protein (R04963, EC 2.3.1.179). Catalysed by 3-oxoacyl-[acyl-carrier-protein] synthase II: fabF.
(18) 3-Oxododecanoyl-[acp] <=> (3R)-3-Hydroxydodecanoyl-[acyl-carrier protein]. (3R)-3-Hydroxydodecanoyl-[acyl-carrier protein] + NADP+ <=> 3-Oxododecanoyl-[acp] + NADPH + H+ (R04964, EC 1.1.1.100). Catalysed by 3-oxoacyl-[acyl-carrier protein] reductase: fabG2, fabG.
(19) (3R)-3-Hydroxydodecanoyl-[acyl-carrier protein] <=> trans-Dodec-2-enoyl-[acp]. (3R)-3-Hydroxydodecanoyl-[acyl-carrier protein] <=> trans-Dodec-2-enoyl-[acp] + H2O (R04965, EC 4.2.1.59). Catalysed by 3-hydroxyacyl-[acyl-carrier-protein] dehydratase: fabZ.
(20) trans-Dodec-2-enoyl-[acp] <=> Dodecanoyl-[acyl-carrier protein]. Dodecanoyl-[acyl-carrier protein] + NAD+ <=> trans-Dodec-2-enoyl-[acp] + NADH + H+ (R04724, EC 1.3.1.9). Catalysed by enoyl-[acyl-carrier protein] reductase II: fabK.
(21) Dodecanoyl-[acyl-carrier protein] + Malonyl-[acyl-carrier protein] <=> 3-Oxotetradecanoyl-[acp]. Dodecanoyl-[acyl-carrier protein] + Malonyl-[acyl-carrier protein] <=> 3-Oxotetradecanoyl-[acp] + CO2 + Acyl-carrier protein (R04726, EC 2.3.1.179). Catalysed by 3-oxoacyl-[acyl-carrier-protein] synthase II: fabF.
(22) 3-Oxotetradecanoyl-[acp] <=> (3R)-3-Hydroxytetradecanoyl-[acyl-carrier protein]. (3R)-3-Hydroxytetradecanoyl-[acyl-carrier protein] + NADP+ <=> 3-Oxotetradecanoyl-[acp] + NADPH + H+ (R04566, EC 1.1.1.100). Catalysed by 3-oxoacyl-[acyl-carrier protein] reductase: fabG2, fabG.
(23) (3R)-3-Hydroxytetradecanoyl-[acyl-carrier protein] <=> trans-Tetradec-2-enoyl-[acp]. (3R)-3-Hydroxytetradecanoyl-[acyl-carrier protein] <=> trans-Tetradec-2-enoyl-[acp] + H2O (R04568, EC 4.2.1.59). Catalysed by 3-hydroxyacyl-[acyl-carrier-protein] dehydratase: fabZ.
(24) trans-Tetradec-2-enoyl-[acp] <=> Tetradecanoyl-[acp]. Tetradecanoyl-[acp] + NAD+ <=> trans-Tetradec-2-enoyl-[acp] + NADH + H+ (R04966, EC 1.3.1.9). Catalysed by enoyl-[acyl-carrier protein] reductase II: fabK.
(25) Tetradecanoyl-[acp] + Malonyl-[acyl-carrier protein] <=> 3-Oxohexadecanoyl-[acp]. Tetradecanoyl-[acp] + Malonyl-[acyl-carrier protein] <=> 3-Oxohexadecanoyl-[acp] + CO2 + Acyl-carrier protein (R04968, EC 2.3.1.179). Catalysed by 3-oxoacyl-[acyl-carrier-protein] synthase II: fabF.
(26) 3-Oxohexadecanoyl-[acp] <=> (3R)-3-Hydroxypalmitoyl-[acyl-carrier protein]. (3R)-3-Hydroxypalmitoyl-[acyl-carrier protein] + NADP+ <=> 3-Oxohexadecanoyl-[acp] + NADPH + H+ (R04543, EC 1.1.1.100). Catalysed by 3-oxoacyl-[acyl-carrier protein] reductase: fabG2, fabG.
(27) (3R)-3-Hydroxypalmitoyl-[acyl-carrier protein] <=> trans-Hexadec-2-enoyl-[acp]. (3R)-3-Hydroxypalmitoyl-[acyl-carrier protein] <=> trans-Hexadec-2-enoyl-[acp] + H2O (R04544, EC 4.2.1.59). Catalysed by 3-hydroxyacyl-[acyl-carrier-protein] dehydratase: fabZ.
(28) trans-Hexadec-2-enoyl-[acp] <=> Hexadecanoyl-[acp]. Hexadecanoyl-[acp] + NAD+ <=> trans-Hexadec-2-enoyl-[acp] + NADH + H+ (R04969, EC 1.3.1.9). Catalysed by enoyl-[acyl-carrier protein] reductase II: fabK.

Reaction sequence 2:
(1) 5-Phospho-alpha-D-ribose 1-diphosphate + L-Glutamine <=> 5-Phosphoribosylamine. 5-Phosphoribosylamine + Diphosphate + L-Glutamate <=> L-Glutamine + 5-Phospho-alpha-D-ribose 1-diphosphate + H2O (R01072, EC 2.4.2.14). Catalysed by amidophosphoribosyltransferase: purF (A20_0057).
(2) 5-Phosphoribosylamine <=> 5'-Phosphoribosylglycinamide. ATP + 5-Phosphoribosylamine + Glycine <=> ADP + Orthophosphate + 5'-Phosphoribosylglycinamide (R04144, EC 6.3.4.13). Catalysed by phosphoribosylamine---glycine ligase: purD (A20_0062).
(3) 5'-Phosphoribosylglycinamide <=> 5'-Phosphoribosyl-N-formylglycinamide. 10-Formyltetrahydrofolate + 5'-Phosphoribosylglycinamide <=> Tetrahydrofolate + 5'-Phosphoribosyl-N-formylglycinamide (R04325, EC 2.1.2.2). Catalysed by phosphoribosylglycinamide formyltransferase 1: purN (A20_0059).
(4) 5'-Phosphoribosyl-N-formylglycinamide <=> 2-(Formamido)-N1-(5'-phosphoribosyl)acetamidine. ATP + 5'-Phosphoribosyl-N-formylglycinamide + L-Glutamine + H2O <=> ADP + Orthophosphate + 2-(Formamido)-N1-(5'-phosphoribosyl)acetamidine + L-Glutamate (R04463, EC 6.3.5.3). Catalysed by phosphoribosylformylglycinamidine synthase: purL (A20_0056).
(5) 2-(Formamido)-N1-(5'-phosphoribosyl)acetamidine <=> Aminoimidazole ribotide. ATP + 2-(Formamido)-N1-(5'-phosphoribosyl)acetamidine <=> ADP + Orthophosphate + Aminoimidazole ribotide (R04208, EC 6.3.3.1). Catalysed by phosphoribosylformylglycinamidine cyclo-ligase: purM (A20_0058).
(6) Aminoimidazole ribotide <=> 5-Carboxyamino-1-(5-phospho-D-ribosyl)imidazole. ATP + Aminoimidazole ribotide + HCO3- <=> ADP + Orthophosphate + 5-Carboxyamino-1-(5-phospho-D-ribosyl)imidazole (R07404, EC 6.3.4.18). Catalysed by 5-(carboxyamino)imidazole ribonucleotide synthase: purK (A20_0064).
(7) 5-Carboxyamino-1-(5-phospho-D-ribosyl)imidazole <=> 1-(5-Phospho-D-ribosyl)-5-amino-4-imidazolecarboxylate (R07405, EC 5.4.99.18). Catalysed by 5-(carboxyamino)imidazole ribonucleotide mutase: purE (A20_0063).
(8) 1-(5-Phospho-D-ribosyl)-5-amino-4-imidazolecarboxylate <=> 1-(5'-Phosphoribosyl)-5-amino-4-(N-succinocarboxamide)-imidazole. ATP + 1-(5-Phospho-D-ribosyl)-5-amino-4-imidazolecarboxylate + L-Aspartate <=> ADP + Orthophosphate + 1-(5'-Phosphoribosyl)-5-amino-4-(N-succinocarboxamide)-imidazole (R04591, EC 6.3.2.6). Catalysed by phosphoribosylaminoimidazole-succinocarboxamide synthase: purC (A20_0055).
(9) 1-(5'-Phosphoribosyl)-5-amino-4-(N-succinocarboxamide)-imidazole <=> 1-(5'-Phosphoribosyl)-5-amino-4-imidazolecarboxamide. 1-(5'-Phosphoribosyl)-5-amino-4-(N-succinocarboxamide)-imidazole <=> Fumarate + 1-(5'-Phosphoribosyl)-5-amino-4-imidazolecarboxamide (R04559, EC 4.3.2.2). Catalysed by adenylosuccinate lyase: purB (A20_0066).
(10) 1-(5'-Phosphoribosyl)-5-amino-4-imidazolecarboxamide <=> 1-(5'-Phosphoribosyl)-5-formamido-4-imidazolecarboxamide. 10-Formyltetrahydrofolate + 1-(5'-Phosphoribosyl)-5-amino-4-imidazolecarboxamide <=> Tetrahydrofolate + 1-(5'-Phosphoribosyl)-5-formamido-4-imidazolecarboxamide (R04560, EC 2.1.2.3). Catalysed by phosphoribosylaminoimidazolecarboxamide formyltransferase / IMP cyclohydrolase: purH (A20_0060).
(11) 1-(5'-Phosphoribosyl)-5-formamido-4-imidazolecarboxamide <=> IMP. IMP + H2O <=> 1-(5'-Phosphoribosyl)-5-formamido-4-imidazolecarboxamide (R01127, EC 3.5.4.10). Catalysed by phosphoribosylaminoimidazolecarboxamide formyltransferase / IMP cyclohydrolase: purH.

Reaction sequence 3:
(1) alpha-D-Glucose <=> alpha-D-Glucose 6-phosphate. ATP + alpha-D-Glucose <=> ADP + alpha-D-Glucose 6-phosphate (R01786, EC 2.7.1.2). Catalysed by glucokinase: glcK (A20_1291c).
(2) alpha-D-Glucose 6-phosphate <=> D-Fructose 6-phosphate (R13199, EC 5.3.1.9). Catalysed by glucose-6-phosphate isomerase: pgi (A20_0234).
(3) D-Fructose 6-phosphate <=> D-Fructose 1,6-bisphosphate. ATP + D-Fructose 6-phosphate <=> ADP + D-Fructose 1,6-bisphosphate (R00756, EC 2.7.1.11). Catalysed by 6-phosphofructokinase 1: pfkA (A20_1023c).
(4) D-Fructose 1,6-bisphosphate <=> Glycerone phosphate + D-Glyceraldehyde 3-phosphate (R01068, EC 4.1.2.13). Catalysed by fructose-bisphosphate aldolase, class II: fba (A20_1652c).
(5) Glycerone phosphate <=> D-Glyceraldehyde 3-phosphate. D-Glyceraldehyde 3-phosphate <=> Glycerone phosphate (R01015, EC 5.3.1.1). Catalysed by triosephosphate isomerase (TIM): tpiA (A20_0551).
(6) D-Glyceraldehyde 3-phosphate <=> 3-Phospho-D-glyceroyl phosphate. D-Glyceraldehyde 3-phosphate + Orthophosphate + NAD+ <=> 3-Phospho-D-glyceroyl phosphate + NADH + H+ (R01061, EC 1.2.1.12). Catalysed by glyceraldehyde 3-phosphate dehydrogenase (phosphorylating): gap (A20_0279).
(7) 3-Phospho-D-glyceroyl phosphate <=> 3-Phospho-D-glycerate. ATP + 3-Phospho-D-glycerate <=> ADP + 3-Phospho-D-glyceroyl phosphate (R01512, EC 2.7.2.3). Catalysed by phosphoglycerate kinase: pgk (A20_1645c).
(8) 3-Phospho-D-glycerate <=> 2-Phospho-D-glycerate. 2-Phospho-D-glycerate <=> 3-Phospho-D-glycerate (R01518, EC 5.4.2.11). Catalysed by 2,3-bisphosphoglycerate-dependent phosphoglycerate mutase: gpmA (A20_1198c).
(9) 2-Phospho-D-glycerate <=> Phosphoenolpyruvate. 2-Phospho-D-glycerate <=> Phosphoenolpyruvate + H2O (R00658, EC 4.2.1.11). Catalysed by enolase 1/2/3: eno (A20_0600).
(10) Phosphoenolpyruvate <=> Pyruvate. ATP + Pyruvate <=> ADP + Phosphoenolpyruvate (R00200, EC 2.7.1.40). Catalysed by pyruvate kinase: pyk (A20_1022c).

Reaction sequence 4:
(1) Phosphoenolpyruvate + D-Erythrose 4-phosphate <=> 2-Dehydro-3-deoxy-D-arabino-heptonate 7-phosphate. Phosphoenolpyruvate + D-Erythrose 4-phosphate + H2O <=> 2-Dehydro-3-deoxy-D-arabino-heptonate 7-phosphate + Orthophosphate (R01826, EC 2.5.1.54). Catalysed by 3-deoxy-7-phosphoheptulonate synthase: aroF (A20_1332).
(2) 2-Dehydro-3-deoxy-D-arabino-heptonate 7-phosphate <=> 3-Dehydroquinate. 2-Dehydro-3-deoxy-D-arabino-heptonate 7-phosphate <=> 3-Dehydroquinate + Orthophosphate (R03083, EC 4.2.3.4). Catalysed by 3-dehydroquinate synthase: aroB (A20_1333).
(3) 3-Dehydroquinate <=> 3-Dehydroshikimate. 3-Dehydroquinate <=> 3-Dehydroshikimate + H2O (R03084, EC 4.2.1.10). Catalysed by 3-dehydroquinate dehydratase I: aroD (A20_0668).
(4) 3-Dehydroshikimate <=> Shikimate. Shikimate + NADP+ <=> 3-Dehydroshikimate + NADPH + H+ (R02413, EC 1.1.1.25). Catalysed by shikimate dehydrogenase: aroE2 (A20_0486).
(5) Shikimate <=> Shikimate 3-phosphate. ATP + Shikimate <=> ADP + Shikimate 3-phosphate (R02412, EC 2.7.1.71). Catalysed by shikimate kinase: aroK (A20_1134c).
(6) Shikimate 3-phosphate <=> 5-O-(1-Carboxyvinyl)-3-phosphoshikimate. Phosphoenolpyruvate + Shikimate 3-phosphate <=> Orthophosphate + 5-O-(1-Carboxyvinyl)-3-phosphoshikimate (R03460, EC 2.5.1.19). Catalysed by 3-phosphoshikimate 1-carboxyvinyltransferase: aroA (A20_1135c).
(7) 5-O-(1-Carboxyvinyl)-3-phosphoshikimate <=> Chorismate. 5-O-(1-Carboxyvinyl)-3-phosphoshikimate <=> Chorismate + Orthophosphate (R01714, EC 4.2.3.5). Catalysed by chorismate synthase: aroC (A20_0669).

Reaction sequence 5:
(1) D-Fructose 6-phosphate <=> D-Glucosamine 6-phosphate. L-Glutamine + D-Fructose 6-phosphate <=> L-Glutamate + D-Glucosamine 6-phosphate (R00768, EC 2.6.1.16). Catalysed by glutamine---fructose-6-phosphate transaminase (isomerizing): glmS (A20_1020c).
(2) D-Glucosamine 6-phosphate <=> alpha-D-Glucosamine 1-phosphate. alpha-D-Glucosamine 1-phosphate <=> D-Glucosamine 6-phosphate (R02060, EC 5.4.2.10). Catalysed by phosphoglucosamine mutase: glmM (A20_0804).
(3) alpha-D-Glucosamine 1-phosphate <=> N-Acetyl-alpha-D-glucosamine 1-phosphate. Acetyl-CoA + alpha-D-Glucosamine 1-phosphate <=> CoA + N-Acetyl-alpha-D-glucosamine 1-phosphate (R05332, EC 2.3.1.157). Catalysed by bifunctional UDP-N-acetylglucosamine pyrophosphorylase / glucosamine-1-phosphate N-acetyltransferase: glmU (A20_0415).
(4) N-Acetyl-alpha-D-glucosamine 1-phosphate <=> UDP-N-acetyl-alpha-D-glucosamine. UTP + N-Acetyl-alpha-D-glucosamine 1-phosphate <=> Diphosphate + UDP-N-acetyl-alpha-D-glucosamine (R00416, EC 2.7.7.23). Catalysed by bifunctional UDP-N-acetylglucosamine pyrophosphorylase / glucosamine-1-phosphate N-acetyltransferase: glmU.
(5) UDP-N-acetyl-alpha-D-glucosamine <=> UDP-N-acetyl-3-(1-carboxyvinyl)-D-glucosamine. Phosphoenolpyruvate + UDP-N-acetyl-alpha-D-glucosamine <=> UDP-N-acetyl-3-(1-carboxyvinyl)-D-glucosamine + Orthophosphate (R00660, EC 2.5.1.7). Catalysed by UDP-N-acetylglucosamine 1-carboxyvinyltransferase: murA (A20_0628), murA (A20_1141c).
(6) UDP-N-acetyl-3-(1-carboxyvinyl)-D-glucosamine <=> UDP-N-acetylmuramate. UDP-N-acetylmuramate + NAD+ <=> UDP-N-acetyl-3-(1-carboxyvinyl)-D-glucosamine + NADH + H+ (R03191, EC 1.3.1.98). Catalysed by UDP-N-acetylmuramate dehydrogenase: murB (A20_0864). Alternatively: UDP-N-acetylmuramate + NADP+ <=> UDP-N-acetyl-3-(1-carboxyvinyl)-D-glucosamine + NADPH + H+ (R03192, EC 1.3.1.98). Catalysed by UDP-N-acetylmuramate dehydrogenase: murB.

Reaction sequence 6 (genes listed for only part of it):
(1) L-Histidine <=> Urocanate. L-Histidine <=> Urocanate + Ammonia (R01168, EC 4.3.1.3). Catalysed by histidine ammonia-lyase: hutH (A20_1820).
(2) Urocanate <=> 4-Imidazolone-5-propanoate. 4-Imidazolone-5-propanoate <=> Urocanate + H2O (R02914, EC 4.2.1.49). Catalysed by urocanate hydratase: hutU (A20_1814).
(3) 4-Imidazolone-5-propanoate <=> N-Formimino-L-glutamate. 4-Imidazolone-5-propanoate + H2O <=> N-Formimino-L-glutamate (R02288, EC 3.5.2.7). Catalysed by imidazolonepropionase: hutI (A20_1813c).
(4) N-Formimino-L-glutamate <=> N-Formyl-L-glutamate. Reaction R02286. No gene is listed for this step.
(5) N-Formyl-L-glutamate <=> L-Glutamate. Reaction R00525. No gene is listed for this step.
  Alternative to steps 4-5: N-Formimino-L-glutamate <=> L-Glutamate. N-Formimino-L-glutamate + H2O <=> L-Glutamate + Formamide (R02285, EC 3.5.3.8). Catalysed by formiminoglutamase: hutG (A20_1821). Alternatively: 5-Formiminotetrahydrofolate + L-Glutamate <=> Tetrahydrofolate + N-Formimino-L-glutamate (R02287, EC 2.1.2.5). Catalysed by glutamate formiminotransferase / 5-formyltetrahydrofolate cyclo-ligase: ftcD (A20_1815).

Reaction sequence 7:
(1) D-Fructose 6-phosphate + D-Glyceraldehyde 3-phosphate <=> D-Erythrose 4-phosphate + D-Xylulose 5-phosphate (R01067, EC 2.2.1.1). Catalysed by transketolase: tkt (A20_1422c).
(2) D-Erythrose 4-phosphate + D-Fructose 6-phosphate <=> Sedoheptulose 7-phosphate + D-Glyceraldehyde 3-phosphate. Sedoheptulose 7-phosphate + D-Glyceraldehyde 3-phosphate <=> D-Erythrose 4-phosphate + D-Fructose 6-phosphate (R08575, EC 2.2.1.2). Catalysed by transaldolase: talC (A20_1423c), tal2 (A20_1709c).
(3) Sedoheptulose 7-phosphate + D-Glyceraldehyde 3-phosphate <=> D-Ribose 5-phosphate + D-Xylulose 5-phosphate (R01641, EC 2.2.1.1). Catalysed by transketolase: tkt.
(4) D-Xylulose 5-phosphate <=> D-Ribulose 5-phosphate. D-Ribulose 5-phosphate <=> D-Xylulose 5-phosphate (R01529, EC 5.1.3.1). Catalysed by ribulose-phosphate 3-epimerase: rpe (A20_0270).
(5) D-Ribulose 5-phosphate <=> D-Ribose 5-phosphate. D-Ribose 5-phosphate <=> D-Ribulose 5-phosphate (R01056, EC 5.3.1.6). Catalysed by ribose 5-phosphate isomerase A: rpiA (A20_0736).

Reaction sequence 8:
(1) Ascorbate <=> L-Ascorbate 6-phosphate. Protein N(pi)-phospho-L-histidine + Ascorbate <=> Protein histidine + L-Ascorbate 6-phosphate (R07671, EC 2.7.1.194). Catalysed by ascorbate PTS system EIIA or EIIAB component: ulaC (A20_0201), A20_1713c; ascorbate PTS system EIIB component: ulaB (A20_0200), A20_1712c; ascorbate PTS system EIIC component: ulaA (A20_0199), ulaA (A20_1711c).
(2) L-Ascorbate 6-phosphate <=> 3-Dehydro-L-gulonate 6-phosphate. L-Ascorbate 6-phosphate + H2O <=> 3-Dehydro-L-gulonate 6-phosphate (R07677, EC 3.1.1.-). Catalysed by L-ascorbate 6-phosphate lactonase: ulaG (A20_0206).
(3) 3-Dehydro-L-gulonate 6-phosphate <=> L-Xylulose 5-phosphate. 3-Dehydro-L-gulonate 6-phosphate + H+ <=> L-Xylulose 5-phosphate + CO2 (R07125, EC 4.1.1.85). Catalysed by 3-dehydro-L-gulonate-6-phosphate decarboxylase: ulaD (A20_0202).
(4) L-Xylulose 5-phosphate <=> L-Ribulose 5-phosphate. L-Ribulose 5-phosphate <=> L-Xylulose 5-phosphate (R03244, EC 5.1.3.22). Catalysed by L-ribulose-5-phosphate 3-epimerase: ulaE (A20_0203).
(5) L-Ribulose 5-phosphate <=> D-Xylulose 5-phosphate (R05850, EC 5.1.3.4). Catalysed by L-ribulose-5-phosphate 4-epimerase: araD (A20_0204).

Reaction sequence 9:
(1) Tetrahydrofolate <=> 5,10-Methylenetetrahydrofolate. 5,10-Methylenetetrahydrofolate + Glycine + H2O <=> Tetrahydrofolate + L-Serine (R00945, EC 2.1.2.1). Catalysed by glycine hydroxymethyltransferase: glyA (A20_0905).
(2) 5,10-Methylenetetrahydrofolate <=> 5,10-Methenyltetrahydrofolate. 5,10-Methylenetetrahydrofolate + NADP+ <=> 5,10-Methenyltetrahydrofolate + NADPH (R01220, EC 1.5.1.5). Catalysed by methylenetetrahydrofolate dehydrogenase (NADP+) / methenyltetrahydrofolate cyclohydrolase: folD (A20_1268c).
(3) 5,10-Methenyltetrahydrofolate <=> 10-Formyltetrahydrofolate. 5,10-Methenyltetrahydrofolate + H2O <=> 10-Formyltetrahydrofolate + H+ (R01655, EC 3.5.4.9). Catalysed by methylenetetrahydrofolate dehydrogenase (NADP+) / methenyltetrahydrofolate cyclohydrolase: folD; methenyltetrahydrofolate cyclohydrolase: fchA (A20_1816).
(4) 10-Formyltetrahydrofolate <=> Tetrahydrofolate. Tetrahydrofolate + Formate + ATP <=> ADP + Orthophosphate + 10-Formyltetrahydrofolate (R00943, EC 6.3.4.3). Catalysed by formate--tetrahydrofolate ligase: fhs1 (A20_0963c), fhs (A20_1817).

Reaction sequence 10:
(1) Pantothenate <=> D-4'-Phosphopantothenate. ATP + Pantothenate <=> ADP + D-4'-Phosphopantothenate (R03018, EC 2.7.1.33). Catalysed by type I pantothenate kinase: coaA (A20_0981).
(2) D-4'-Phosphopantothenate <=> (R)-4'-Phosphopantothenoyl-L-cysteine. CTP + D-4'-Phosphopantothenate + L-Cysteine <=> CMP + Diphosphate + (R)-4'-Phosphopantothenoyl-L-cysteine (R04231, EC 6.3.2.5). Catalysed by phosphopantothenate---cysteine ligase (CTP): coaB (A20_0971).
(3) (R)-4'-Phosphopantothenoyl-L-cysteine <=> Pantetheine 4'-phosphate. (R)-4'-Phosphopantothenoyl-L-cysteine <=> Pantetheine 4'-phosphate + CO2 (R03269, EC 4.1.1.36). Catalysed by phosphopantothenoylcysteine decarboxylase: coaC (A20_0972).
(4) Pantetheine 4'-phosphate <=> Dephospho-CoA. ATP + Pantetheine 4'-phosphate <=> Diphosphate + Dephospho-CoA (R03035, EC 2.7.7.3). Catalysed by pantetheine-phosphate adenylyltransferase: coaD (A20_1300c).
(5) Dephospho-CoA <=> CoA. ATP + Dephospho-CoA <=> ADP + CoA (R00130, EC 2.7.1.24). Catalysed by dephospho-CoA kinase: coaE (A20_0455).

Reaction sequence 11 (genes listed for only part of it):
(1) Acetyl-CoA <=> Malonyl-CoA. ATP + Acetyl-CoA + HCO3- <=> ADP + Orthophosphate + Malonyl-CoA (R00742, EC 6.4.1.2). Catalysed by acetyl-CoA carboxylase, biotin carboxylase subunit: accC (A20_1535c); acetyl-CoA carboxylase carboxyl transferase subunit alpha: accA (A20_1533c); acetyl-CoA carboxylase carboxyl transferase subunit beta: accD (A20_1534c); acetyl-CoA carboxylase biotin carboxyl carrier protein: accB (A20_1537c).
(2) Malonyl-CoA <=> Malonyl-[acyl-carrier protein]. Malonyl-CoA + Acyl-carrier protein <=> CoA + Malonyl-[acyl-carrier protein] (R01626, EC 2.3.1.39). Catalysed by [acyl-carrier-protein] S-malonyltransferase: fabD (A20_1540c).
(3) From the substrate of step 1: Acetyl-CoA <=> Acetyl-[acyl-carrier protein]. Reaction R01624. No gene is listed for this step.
(4) Acetyl-[acyl-carrier protein] + Malonyl-[acyl-carrier protein] <=> Acetoacetyl-[acp]. Reaction R04355 (fabF), as in step 1 of reaction sequence 1.
  Alternative to steps 3-4: Acetyl-CoA + Malonyl-[acyl-carrier protein] <=> Acetoacetyl-[acp]. Acetyl-CoA + Malonyl-[acyl-carrier protein] <=> Acetoacetyl-[acp] + CoA + CO2 (R10707, EC 2.3.1.180). Catalysed by 3-oxoacyl-[acyl-carrier-protein] synthase III: fabH (A20_1543c).

Reaction sequence 12:
(1) D-Glucose 1-phosphate <=> dTDP-glucose. dTTP + D-Glucose 1-phosphate <=> Diphosphate + dTDP-glucose (R02328, EC 2.7.7.24). Catalysed by glucose-1-phosphate thymidylyltransferase: rfbA (A20_0778).
(2) dTDP-glucose <=> dTDP-4-oxo-6-deoxy-D-glucose. dTDP-glucose <=> dTDP-4-oxo-6-deoxy-D-glucose + H2O (R06513, EC 4.2.1.46). Catalysed by dTDP-glucose 4,6-dehydratase: rfbB (A20_0780).
(3) dTDP-4-oxo-6-deoxy-D-glucose <=> dTDP-4-dehydro-beta-L-rhamnose (R06514, EC 5.1.3.13). Catalysed by dTDP-4-dehydrorhamnose 3,5-epimerase: rfbC (A20_0779).
(4) dTDP-4-dehydro-beta-L-rhamnose <=> dTDP-L-rhamnose. dTDP-L-rhamnose + NADP+ <=> dTDP-4-dehydro-beta-L-rhamnose + NADPH + H+ (R02777, EC 1.1.1.133). Catalysed by dTDP-4-dehydrorhamnose reductase: rfbD (A20_0646).

Reaction sequence 13:
(1) Dimethylallyl diphosphate + Isopentenyl diphosphate <=> Geranyl diphosphate. Dimethylallyl diphosphate + Isopentenyl diphosphate <=> Diphosphate + Geranyl diphosphate (R01658, EC 2.5.1.1). Catalysed by geranylgeranyl diphosphate synthase, type II: ispA (A20_1265c).
(2) Geranyl diphosphate + Isopentenyl diphosphate <=> trans,trans-Farnesyl diphosphate. Geranyl diphosphate + Isopentenyl diphosphate <=> Diphosphate + trans,trans-Farnesyl diphosphate (R02003, EC 2.5.1.10). Catalysed by geranylgeranyl diphosphate synthase, type II: ispA.
(3) trans,trans-Farnesyl diphosphate + Isopentenyl diphosphate <=> Geranylgeranyl diphosphate. trans,trans-Farnesyl diphosphate + Isopentenyl diphosphate <=> Diphosphate + Geranylgeranyl diphosphate (R02061, EC 2.5.1.29). Catalysed by geranylgeranyl diphosphate synthase, type II: ispA.

Reaction sequence 14:
(1) L-Glutamate <=> L-Glutamyl 5-phosphate. ATP + L-Glutamate <=> ADP + L-Glutamyl 5-phosphate (R00239, EC 2.7.2.11). Catalysed by glutamate 5-kinase: proB (A20_1415c).
(2) L-Glutamyl 5-phosphate <=> L-Glutamate 5-semialdehyde. L-Glutamate 5-semialdehyde + Orthophosphate + NADP+ <=> L-Glutamyl 5-phosphate + NADPH + H+ (R03313, EC 1.2.1.41). Catalysed by glutamate-5-semialdehyde dehydrogenase: proA (A20_1414c).
(3) L-Glutamate 5-semialdehyde <=> (S)-1-Pyrroline-5-carboxylate. L-Glutamate 5-semialdehyde <=> (S)-1-Pyrroline-5-carboxylate + H2O (R03314). Non-enzymatic.
(4) (S)-1-Pyrroline-5-carboxylate <=> L-Proline. L-Proline + NADP+ <=> (S)-1-Pyrroline-5-carboxylate + NADPH + H+ (R01251, EC 1.5.1.2). Catalysed by pyrroline-5-carboxylate reductase: proC (A20_0143c).

Reaction sequence 15:
(1) alpha-D-Glucose <=> alpha-D-Glucose 6-phosphate. Reaction R01786 (glcK), as in step 1 of reaction sequence 3.
(2) alpha-D-Glucose 6-phosphate <=> D-Glucose 1-phosphate. D-Glucose 1-phosphate <=> alpha-D-Glucose 6-phosphate (R00959, EC 5.4.2.2). Catalysed by phosphoglucomutase: pgmA (A20_0974), pgm (A20_1269c).
(3) D-Glucose 1-phosphate <=> UDP-glucose. UTP + D-Glucose 1-phosphate <=> Diphosphate + UDP-glucose (R00289, EC 2.7.7.9). Catalysed by UTP--glucose-1-phosphate uridylyltransferase: galU (A20_0239c), galU (A20_1897).

Reaction sequence 16:
(1) L-Serine <=> O-Acetyl-L-serine. L-Serine + Acetyl-CoA <=> O-Acetyl-L-serine + CoA (R00586, EC 2.3.1.30). Catalysed by serine O-acetyltransferase: cysE (A20_1706c).
(2) O-Acetyl-L-serine + Hydrogen sulfide <=> L-Cysteine. O-Acetyl-L-serine + Hydrogen sulfide <=> L-Cysteine + Acetate (R00897, EC 2.5.1.47). Catalysed by cysteine synthase: cysK (A20_1372).

Reaction sequence 17:
(1) Acetyl-CoA <=> Acetyl phosphate. Acetyl-CoA + Orthophosphate <=> CoA + Acetyl phosphate (R00230, EC 2.3.1.8). Catalysed by phosphate acetyltransferase: pta (A20_0889).
(2) Acetyl phosphate <=> Acetate. ATP + Acetate <=> ADP + Acetyl phosphate (R00315, EC 2.7.2.1). Catalysed by acetate kinase: ackA (A20_0141).

Name of this pathway: Metabolic pathways - Streptococcus pyogenes A20 (serotype M1)
KEGG pathway spya01100
Class: Pathway map
